TBhypo3463_SEED_model (celawson87/reverseEcology): Reactions with no subsystem (part 2 of 2)
Organism: an organism or community that the file does not name
192 reactions and 148 genes.

92. 15-methyl-3-oxo-hexa-decanoyl-ACP:NADP+ oxidoreductase (rxn05405_c0), EC 1.1.1.0
   15-methyl-3-oxo-hexa-decanoyl-ACP + H+ + NADPH ⇌ NADP + 15-methyl-3-hydroxy-hexa-decanoyl-ACP  (cytosol_0)
   Genes: kb|g.261659.CDS.1081 or kb|g.261659.CDS.1123

93. 1-octadec-7-enoyl-sn-glycerol 3-phosphate O-acyltransferase (n-C18:1) (rxn08089_c0), EC 2.3.1.51
   1-octadec-11-enoyl-sn-glycerol 3-phosphate + Octadecenoyl-ACP → ACP + 1,2-dioctadec-11-enoyl-sn-glycerol 3-phosphate  (cytosol_0)
   Genes: kb|g.261659.CDS.994 or kb|g.261659.CDS.1100 or kb|g.261659.CDS.149

94. CDP-diacylglycerol synthetase (n-C18:1) (rxn08312_c0), EC 2.7.7.41
   1,2-dioctadec-11-enoyl-sn-glycerol 3-phosphate + CTP ⇌ CDP-1,2-dioctadec-11-enoylglycerol + PPi  (cytosol_0)
   Genes: kb|g.261659.CDS.128

95. Phosphatidylglycerol synthase (n-C18:1) (rxn09114_c0), EC 2.7.8.5
   CDP-1,2-dioctadec-11-enoylglycerol + Glycerol-3-phosphate ⇌ Phosphatidylglycerophosphate dioctadec-11-enoyl + CMP  (cytosol_0)
   Genes: kb|g.261659.CDS.408 or kb|g.261659.CDS.1147

96. 6-methyl-trans-oct-2-enoyl-ACP:NAD+ oxidoreductase (A-specific) (rxn05434_c0), EC 1.3.1.0
   H+ + NADH + 6-methyl-trans-oct-2-enoyl-ACP → 6-methyl-octanoyl-ACP + NAD  (cytosol_0)
   Genes: kb|g.261659.CDS.1082

97. 6-methyl-octanoyl-ACP:malonyl-[acyl-carrier-protein] C-acyltransferase (decarboxylating) (rxn05367_c0), EC 2.3.1.0
   H+ + 6-methyl-octanoyl-ACP + Malonyl-acyl-carrierprotein- → ACP + CO2 + 8-methyl-3-oxo-decanoyl-ACP  (cytosol_0)
   Genes: kb|g.261659.CDS.565 and kb|g.261659.CDS.563

98. 8-methyl-3-oxo-decanoyl-ACP:NADP+ oxidoreductase (rxn05368_c0), EC 1.1.1.0
   H+ + 8-methyl-3-oxo-decanoyl-ACP + NADPH ⇌ NADP + 8-methyl-3-hydroxy-decanoyl-ACP  (cytosol_0)
   Genes: kb|g.261659.CDS.1081 or kb|g.261659.CDS.1123

99. anteisopentadecanoyl-lipoteichoic acid synthesis (n=24), linked, glucose substituted (rxn10305_c0), EC 2.4.1.52
   Anteisopentadecanoyllipoteichoic acid (n=24), linked, unsubstituted + 24 UDP-glucose ⇌ 24 UDP + Anteisopentadecanoyllipoteichoic acid (n=24), linked, glucose substituted  (cytosol_0)
   Genes: kb|g.261659.CDS.394

100. succinate dehyrdogenase (rxn10126_c0)
   Ubiquinone-8 + FADH2 → FAD + Ubiquinol-8  (cytosol_0)
   Genes: kb|g.261659.CDS.381 and kb|g.261659.CDS.382

101. 1-tetradecanoyl-sn-glycerol 3-phosphate O-acyltransferase (n-C12:0) (rxn08083_c0), EC 2.3.1.51
   1-dodecanoyl-sn-glycerol 3-phosphate + Dodecanoyl-ACP → 1,2-didodecanoyl-sn-glycerol 3-phosphate + ACP  (cytosol_0)
   Genes: kb|g.261659.CDS.994 or kb|g.261659.CDS.1100 or kb|g.261659.CDS.149

102. CDP-diacylglycerol synthetase (n-C12:0) (rxn08306_c0), EC 2.7.7.41
   1,2-didodecanoyl-sn-glycerol 3-phosphate + CTP ⇌ PPi + CDP-1,2-didodecanoylglycerol  (cytosol_0)
   Genes: kb|g.261659.CDS.128

103. Phosphatidylglycerol synthase (n-C12:0) (rxn09108_c0), EC 2.7.8.5
   Glycerol-3-phosphate + CDP-1,2-didodecanoylglycerol ⇌ Phosphatidylglycerophosphate didodecanoyl + CMP  (cytosol_0)
   Genes: kb|g.261659.CDS.408 or kb|g.261659.CDS.1147

104. 10-methyl-trans-dodec-2-enoyl-ACP:NAD+ oxidoreductase (A-specific) (rxn05436_c0), EC 1.3.1.0
   H+ + NADH + 10-methyl-trans-dodec-2-enoyl-ACP → 10-methyl-dodecanoyl-ACP + NAD  (cytosol_0)
   Genes: kb|g.261659.CDS.1082

105. 10-methyl-dodecanoyl-ACP:malonyl-[acyl-carrier-protein] C-acyltransferase (decarboxylating) (rxn05375_c0), EC 2.3.1.0
   10-methyl-dodecanoyl-ACP + H+ + Malonyl-acyl-carrierprotein- → ACP + CO2 + 12-methyl-3-oxo-tetra-decanoyl-ACP  (cytosol_0)
   Genes: kb|g.261659.CDS.565 and kb|g.261659.CDS.563

106. 12-methyl-3-oxo-tetra-decanoyl-ACP:NADP+ oxidoreductase (rxn05376_c0), EC 1.1.1.0
   H+ + 12-methyl-3-oxo-tetra-decanoyl-ACP + NADPH ⇌ 12-methyl-3-hydroxy-tetra-decanoyl-ACP + NADP  (cytosol_0)
   Genes: kb|g.261659.CDS.1081 or kb|g.261659.CDS.1123

107. 2-Acetolactate methylmutase (rxn02187_c0), EC 5.4.99.3
   ALCTT ⇌ 2-Oxo-3-hydroxyisovalerate  (cytosol_0)
   Genes: kb|g.261659.CDS.118

108. PPTT (rxn03892_c0), EC 2.5.1.33
   pendp + Isopentenyldiphosphate → all-trans-Hexaprenyl diphosphate + PPi  (cytosol_0)
   Genes: kb|g.261659.CDS.521

109. trans-hexaprenyltranstransferase (rxn03891_c0), EC 2.5.1.30
   all-trans-Hexaprenyl diphosphate + Isopentenyldiphosphate → all-trans-Heptaprenyl diphosphate + PPi  (cytosol_0)
   Genes: kb|g.261659.CDS.521

110. rxn12008 (rxn12008_c0), EC 2.5.1.-
   Isopentenyldiphosphate + all-trans-Heptaprenyl diphosphate → Farnesylfarnesylgeraniol + PPi  (cytosol_0)
   Genes: kb|g.261659.CDS.521

111. palmitoyl-1-acylglycerol-3-phosphate O-acyltransferase (rxn10211_c0), EC 2.3.1.51
   Palmitoyl-CoA + 1-hexadecanoyl-sn-glycerol 3-phosphate → 1,2-dihexadecanoyl-sn-glycerol 3-phosphate + CoA  (cytosol_0)
   Genes: kb|g.261659.CDS.994 or kb|g.261659.CDS.1100 or kb|g.261659.CDS.149

112. CDP-diacylglycerol synthetase (n-C16:0) (rxn08309_c0), EC 2.7.7.41
   1,2-dihexadecanoyl-sn-glycerol 3-phosphate + CTP ⇌ PPi + CDP-1,2-dihexadecanoylglycerol  (cytosol_0)
   Genes: kb|g.261659.CDS.128

113. Phosphatidylglycerol synthase (n-C16:0) (rxn09111_c0), EC 2.7.8.5
   Glycerol-3-phosphate + CDP-1,2-dihexadecanoylglycerol ⇌ Phosphatidylglycerophosphate dihexadecanoyl + CMP  (cytosol_0)
   Genes: kb|g.261659.CDS.408 or kb|g.261659.CDS.1147

114. isohexadecanoyl-lipoteichoic acid synthesis (n=24), linked, N-acetylglucosamine substituted (rxn10315_c0), EC 2.7.8.-
   Isohexadecanoyllipoteichoic acid (n=24), linked, unsubstituted + 24 UDP-N-acetylglucosamine ⇌ 24 UDP + Isohexadecanoyllipoteichoic acid (n=24), linked, N-acetyl-D-glucosamine  (cytosol_0)
   Genes: kb|g.261659.CDS.1104 or kb|g.261659.CDS.829

115. stearoyl-lipoteichoic acid synthesis (n=24), linked, N-acetylglucosamine substituted (rxn10309_c0), EC 2.7.8.-
   Stearoyllipoteichoic acid (n=24), linked, unsubstituted + 24 UDP-N-acetylglucosamine ⇌ 24 UDP + Stearoyllipoteichoic acid (n=24), linked, N-acetyl-D-glucosamine  (cytosol_0)
   Genes: kb|g.261659.CDS.1104 or kb|g.261659.CDS.829

116. palmitoyl-lipoteichoic acid synthesis (n=24), linked, glucose substituted (rxn10298_c0), EC 2.4.1.52
   Palmitoyllipoteichoic acid (n=24), linked, unsubstituted + 24 UDP-glucose ⇌ 24 UDP + Palmitoyllipoteichoic acid (n=24), linked, glucose substituted  (cytosol_0)
   Genes: kb|g.261659.CDS.394

117. 7-methyl-trans-oct-2-enoyl-ACP:NAD+ oxidoreductase (A-specific) (rxn05440_c0), EC 1.3.1.0
   7-methyl-trans-oct-2-enoyl-ACP + H+ + NADH → NAD + 7-methyl-octanoyl-ACP  (cytosol_0)
   Genes: kb|g.261659.CDS.1082

118. 7-methyl-octanoyl-ACP:malonyl-[acyl-carrier-protein] C-acyltransferase (decarboxylating) (rxn05392_c0), EC 2.3.1.0
   H+ + Malonyl-acyl-carrierprotein- + 7-methyl-octanoyl-ACP → 9-methyl-3-oxo-decanoyl-ACP + ACP + CO2  (cytosol_0)
   Genes: kb|g.261659.CDS.565 and kb|g.261659.CDS.563

119. 9-methyl-3-oxo-decanoyl-ACP:NADP+ oxidoreductase (rxn05393_c0), EC 1.1.1.0
   9-methyl-3-oxo-decanoyl-ACP + H+ + NADPH ⇌ NADP + 9-methyl-3-hydroxy-decanoyl-ACP  (cytosol_0)
   Genes: kb|g.261659.CDS.1081 or kb|g.261659.CDS.1123

120. 15-methyl-trans-hexa-dec-2-enoyl-ACP:NAD+ oxidoreductase (A-specific) (rxn05444_c0), EC 1.3.1.0
   H+ + NADH + 15-methyl-trans-hexa-dec-2-enoyl-ACP → NAD + 15-methyl-hexa-decanoyl-ACP  (cytosol_0)
   Genes: kb|g.261659.CDS.1082

121. hydrogen peroxide reductase (thioredoxin) (rxn09296_c0), EC 1.11.1.-
   trdrd + H2O2 → trdox + 2 H2O  (cytosol_0)
   Genes: kb|g.261659.CDS.1186

122. 4-methyl-trans-hex-2-enoyl-ACP:NAD+ oxidoreductase (A-specific) (rxn05433_c0), EC 1.3.1.0
   H+ + 4-methyl-trans-hex-2-enoyl-ACP + NADH → NAD + 4-methyl-hexanoyl-ACP  (cytosol_0)
   Genes: kb|g.261659.CDS.1082

123. 4-methyl-hexanoyl-ACP:malonyl-[acyl-carrier-protein] C-acyltransferase (decarboxylating) (rxn05363_c0), EC 2.3.1.0
   H+ + Malonyl-acyl-carrierprotein- + 4-methyl-hexanoyl-ACP → ACP + CO2 + 6-methyl-3-oxo-octanoyl-ACP  (cytosol_0)
   Genes: kb|g.261659.CDS.565 and kb|g.261659.CDS.563

124. 6-methyl-3-oxo-octanoyl-ACP:NADP+ oxidoreductase (rxn05364_c0), EC 1.1.1.0
   H+ + 6-methyl-3-oxo-octanoyl-ACP + NADPH ⇌ 6-methyl-3-hydroxy-octanoyl-ACP + NADP  (cytosol_0)
   Genes: kb|g.261659.CDS.1081 or kb|g.261659.CDS.1123

125. isohexadecanoyl-lipoteichoic acid synthesis (n=24), linked, glucose substituted (rxn10306_c0), EC 2.4.1.52
   Isohexadecanoyllipoteichoic acid (n=24), linked, unsubstituted + 24 UDP-glucose ⇌ 24 UDP + Isohexadecanoyllipoteichoic acid (n=24), linked, glucose substituted  (cytosol_0)
   Genes: kb|g.261659.CDS.394

126. isotetradecanoyl-lipoteichoic acid synthesis (n=24), linked, glucose substituted (rxn10303_c0), EC 2.4.1.52
   Isotetradecanoyllipoteichoic acid (n=24), linked, unsubstituted + 24 UDP-glucose ⇌ Isotetradecanoyllipoteichoic acid (n=24), linked, glucose substituted + 24 UDP  (cytosol_0)
   Genes: kb|g.261659.CDS.394

127. RNA transcription (rxn13784_c0)
   → RNA transcription  (cytosol_0)
   Genes: unknown gene and kb|g.261659.CDS.1181 and kb|g.261659.CDS.363 and unknown gene and kb|g.261659.CDS.219 and unknown genes and kb|g.261659.CDS.955 and kb|g.261659.CDS.1172 and unknown gene and kb|g.261659.CDS.966 and kb|g.261659.CDS.1173 and unknown gene

128. 1-hexadecanoyl-sn-glycerol 3-phosphate O-acyltransferase (n-C16:0) (rxn08086_c0), EC 2.3.1.51
   1-hexadecanoyl-sn-glycerol 3-phosphate + Palmitoyl-ACP → ACP + 1,2-dihexadecanoyl-sn-glycerol 3-phosphate  (cytosol_0)
   Genes: kb|g.261659.CDS.994 or kb|g.261659.CDS.1100 or kb|g.261659.CDS.149

129. 12-methyl-trans-tridec-2-enoyl-ACP:NAD+ oxidoreductase (A-specific) (rxn05449_c0), EC 1.3.1.0
   H+ + NADH + 12-methyl-trans-tridec-2-enoyl-ACP → 12-methyl-tridecanoyl-ACP + NAD  (cytosol_0)
   Genes: kb|g.261659.CDS.1082

130. 12-methyl-tridecanoyl-ACP:malonyl-[acyl-carrier-protein] C-acyltransferase (decarboxylating) (rxn05429_c0), EC 2.3.1.0
   H+ + 12-methyl-tridecanoyl-ACP + Malonyl-acyl-carrierprotein- → ACP + CO2 + 14-methyl-3-oxo-pentadecanoyl-ACP  (cytosol_0)
   Genes: kb|g.261659.CDS.565 and kb|g.261659.CDS.563

131. 14-methyl-3-oxo-pentadecanoyl-ACP:NADP+ oxidoreductase (rxn05430_c0), EC 1.1.1.0
   H+ + 14-methyl-3-oxo-pentadecanoyl-ACP + NADPH ⇌ NADP + 14-methyl-3-hydroxy-pentadecanoyl-ACP  (cytosol_0)
   Genes: kb|g.261659.CDS.1081 or kb|g.261659.CDS.1123

132. 9-methyl-trans-dec-2-enoyl-ACP:NAD+ oxidoreductase (A-specific) (rxn05441_c0), EC 1.3.1.0
   H+ + NADH + 9-methyl-trans-dec-2-enoyl-ACP → 9-methyl-decanoyl-ACP + NAD  (cytosol_0)
   Genes: kb|g.261659.CDS.1082

133. 9-methyl-decanoyl-ACP:malonyl-[acyl-carrier-protein] C-acyltransferase (decarboxylating) (rxn05396_c0), EC 2.3.1.0
   9-methyl-decanoyl-ACP + H+ + Malonyl-acyl-carrierprotein- → ACP + CO2 + 11-methyl-3-oxo-dodecanoyl-ACP  (cytosol_0)
   Genes: kb|g.261659.CDS.565 and kb|g.261659.CDS.563

134. 11-methyl-3-oxo-dodecanoyl-ACP:NADP+ oxidoreductase (rxn05397_c0), EC 1.1.1.0
   H+ + 11-methyl-3-oxo-dodecanoyl-ACP + NADPH ⇌ 11-methyl-3-hydroxy-dodecanoyl-ACP + NADP  (cytosol_0)
   Genes: kb|g.261659.CDS.1081 or kb|g.261659.CDS.1123

135. L-Lactate dehydrogenase (ubiquinone) (rxn08792_c0), EC 1.1.2.3
   Ubiquinone-8 + L-Lactate → Ubiquinol-8 + Pyruvate  (cytosol_0)
   Genes: kb|g.261659.CDS.52

136. 2-Acetolactate pyruvate-lyase (carboxylating) (rxn02185_c0), EC 2.2.1.6
   ALCTT + TPP ⇌ 2-Hydroxyethyl-ThPP + Pyruvate  (cytosol_0)
   Genes: (kb|g.261659.CDS.116 or kb|g.261659.CDS.84) and kb|g.261659.CDS.117

137. (S)-2-Aceto-2-hydroxybutanoate pyruvate-lyase (carboxylating) (rxn03194_c0), EC 2.2.1.6
   2-Hydroxyethyl-ThPP + 2-Oxobutyrate ⇌ 2-Aceto-2-hydroxybutanoate + TPP  (cytosol_0)
   Genes: (kb|g.261659.CDS.116 or kb|g.261659.CDS.84) and kb|g.261659.CDS.117

138. myristoyl-lipoteichoic acid synthesis (n=24), linked, glucose substituted (rxn10299_c0), EC 2.4.1.52
   Myristoyllipoteichoic acid (n=24), linked, unsubstituted + 24 UDP-glucose ⇌ Myristoyllipoteichoic acid (n=24), linked, glucose substituted + 24 UDP  (cytosol_0)
   Genes: kb|g.261659.CDS.394

139. 4-methyl-trans-pent-2-enoyl-ACP:NAD+ oxidoreductase (A-specific) (rxn05445_c0), EC 1.3.1.0
   H+ + NADH + 4-methyl-trans-pent-2-enoyl-ACP → NAD + 4-methyl-pentanoyl-ACP  (cytosol_0)
   Genes: kb|g.261659.CDS.1082

140. 4-methyl-pentanoyl-ACP:malonyl-[acyl-carrier-protein] C-acyltransferase (decarboxylating) (rxn05413_c0), EC 2.3.1.0
   H+ + Malonyl-acyl-carrierprotein- + 4-methyl-pentanoyl-ACP → 6-methyl-3-oxo-heptanoyl-ACP + ACP + CO2  (cytosol_0)
   Genes: kb|g.261659.CDS.565 and kb|g.261659.CDS.563

141. 6-methyl-3-oxo-heptanoyl-ACP:NADP+ oxidoreductase (rxn05414_c0), EC 1.1.1.0
   6-methyl-3-oxo-heptanoyl-ACP + H+ + NADPH ⇌ NADP + 6-methyl-3-hydroxy-heptanoyl-ACP  (cytosol_0)
   Genes: kb|g.261659.CDS.1081 or kb|g.261659.CDS.1123

142. 6-methyl-trans-hept-2-enoyl-ACP:NAD+ oxidoreductase (A-specific) (rxn05446_c0), EC 1.3.1.0
   H+ + 6-methyl-trans-hept-2-enoyl-ACP + NADH → NAD + 6-methyl-heptanoyl-ACP  (cytosol_0)
   Genes: kb|g.261659.CDS.1082

143. 6-methyl-heptanoyl-ACP:malonyl-[acyl-carrier-protein] C-acyltransferase (decarboxylating) (rxn05417_c0), EC 2.3.1.0
   H+ + Malonyl-acyl-carrierprotein- + 6-methyl-heptanoyl-ACP → 8-methyl-3-oxo-nonanoyl-ACP + ACP + CO2  (cytosol_0)
   Genes: kb|g.261659.CDS.565 and kb|g.261659.CDS.563

144. 8-methyl-3-oxo-nonanoyl-ACP:NADP+ oxidoreductase (rxn05418_c0), EC 1.1.1.0
   8-methyl-3-oxo-nonanoyl-ACP + H+ + NADPH ⇌ 8-methyl-3-hydroxy-nonanoyl-ACP + NADP  (cytosol_0)
   Genes: kb|g.261659.CDS.1081 or kb|g.261659.CDS.1123

145. 8-methyl-trans-dec-2-enoyl-ACP:NAD+ oxidoreductase (A-specific) (rxn05435_c0), EC 1.3.1.0
   8-methyl-trans-dec-2-enoyl-ACP + H+ + NADH → 8-methyl-decanoyl-ACP + NAD  (cytosol_0)
   Genes: kb|g.261659.CDS.1082

146. 8-methyl-decanoyl-ACP:malonyl-[acyl-carrier-protein] C-acyltransferase (decarboxylating) (rxn05371_c0), EC 2.3.1.0
   8-methyl-decanoyl-ACP + H+ + Malonyl-acyl-carrierprotein- → ACP + CO2 + 10-methyl-3-oxo-dodecanoyl-ACP  (cytosol_0)
   Genes: kb|g.261659.CDS.565 and kb|g.261659.CDS.563

147. 10-methyl-3-oxo-dodecanoyl-ACP:NADP+ oxidoreductase (rxn05372_c0), EC 1.1.1.0
   H+ + 10-methyl-3-oxo-dodecanoyl-ACP + NADPH ⇌ 10-methyl-3-hydroxy-dodecanoyl-ACP + NADP  (cytosol_0)
   Genes: kb|g.261659.CDS.1081 or kb|g.261659.CDS.1123

148. alpha-N-arabinofuranosidase (rxn09988_c0), EC 3.2.1.55
   2 H2O + Arabinan → 3 L-Arabinose  (cytosol_0)
   Genes: kb|g.261659.CDS.763

149. stearoyl-lipoteichoic acid synthesis (n=24), linked, glucose substituted (rxn10300_c0), EC 2.4.1.52
   Stearoyllipoteichoic acid (n=24), linked, unsubstituted + 24 UDP-glucose ⇌ 24 UDP + Stearoyllipoteichoic acid (n=24), linked, glucose substituted  (cytosol_0)
   Genes: kb|g.261659.CDS.394

150. guanylate kinase (GMP:dATP) (rxn09562_c0), EC 2.7.4.8
   GMP + dATP ⇌ dADP + GDP  (cytosol_0)
   Genes: kb|g.261659.CDS.999

151. palmitoyl-lipoteichoic acid synthesis (n=24), linked, N-acetylglucosamine substituted (rxn10307_c0), EC 2.7.8.-
   Palmitoyllipoteichoic acid (n=24), linked, unsubstituted + 24 UDP-N-acetylglucosamine ⇌ 24 UDP + Palmitoyllipoteichoic acid (n=24), linked, N-acetyl-D-glucosamine  (cytosol_0)
   Genes: kb|g.261659.CDS.1104 or kb|g.261659.CDS.829

152. 1-hexadec-7-enoyl-sn-glycerol 3-phosphate O-acyltransferase (n-C16:1) (rxn08087_c0), EC 2.3.1.51
   Hexadecenoyl-ACP + 1-hexadec-9-enoyl-sn-glycerol 3-phosphate → ACP + 1,2-dihexadec-9-enoyl-sn-glycerol 3-phosphate  (cytosol_0)
   Genes: kb|g.261659.CDS.994 or kb|g.261659.CDS.1100 or kb|g.261659.CDS.149

153. CDP-diacylglycerol synthetase (n-C16:1) (rxn08310_c0), EC 2.7.7.41
   1,2-dihexadec-9-enoyl-sn-glycerol 3-phosphate + CTP ⇌ PPi + CDP-1,2-dihexadec-9-enoylglycerol  (cytosol_0)
   Genes: kb|g.261659.CDS.128

154. Phosphatidylglycerol synthase (n-C16:1) (rxn09112_c0), EC 2.7.8.5
   Glycerol-3-phosphate + CDP-1,2-dihexadec-9-enoylglycerol ⇌ Phosphatidylglycerophosphate dihexadec-9-enoyl + CMP  (cytosol_0)
   Genes: kb|g.261659.CDS.408 or kb|g.261659.CDS.1147

155. adenylate kinase (Inorganic triphosphate) (rxn10052_c0), EC 2.7.4.3
   H+ + AMP + Triphosphate ⇌ PPi + ADP  (cytosol_0)
   Genes: kb|g.261659.CDS.93

156. Ferredoxin:NADP+ oxidoreductase (rxn05937_c0), EC 1.18.1.2
   H+ + NADP + Reducedferredoxin ⇌ Oxidizedferredoxin + NADPH  (cytosol_0)
   Genes: kb|g.261659.CDS.1204

157. isotetradecanoyl-lipoteichoic acid synthesis (n=24), linked, N-acetylglucosamine substituted (rxn10312_c0), EC 2.7.8.-
   Isotetradecanoyllipoteichoic acid (n=24), linked, unsubstituted + 24 UDP-N-acetylglucosamine ⇌ 24 UDP + Isotetradecanoyllipoteichoic acid (n=24), linked, N-acetyl-D-glucosamine  (cytosol_0)
   Genes: kb|g.261659.CDS.1104 or kb|g.261659.CDS.829

158. 1L-myo-Inositol-1-phosphate lyase (isomerizing) (rxn00609_c0), EC 5.5.1.4
   Inositol 1-phosphate ⇌ D-glucose-6-phosphate  (cytosol_0)
   Genes: kb|g.261659.CDS.990

159. 5-methyl-trans-hex-2-enoyl-ACP:NAD+ oxidoreductase (A-specific) (rxn05439_c0), EC 1.3.1.0
   H+ + NADH + 5-methyl-trans-hex-2-enoyl-ACP → 5-methyl-hexanoyl-ACP + NAD  (cytosol_0)
   Genes: kb|g.261659.CDS.1082

160. 5-methyl-hexanoyl-ACP:malonyl-[acyl-carrier-protein] C-acyltransferase (decarboxylating) (rxn05388_c0), EC 2.3.1.0
   H+ + 5-methyl-hexanoyl-ACP + Malonyl-acyl-carrierprotein- → ACP + CO2 + 7-methyl-3-oxo-octanoyl-ACP  (cytosol_0)
   Genes: kb|g.261659.CDS.565 and kb|g.261659.CDS.563

161. 7-methyl-3-oxo-octanoyl-ACP:NADP+ oxidoreductase (rxn05389_c0), EC 1.1.1.0
   H+ + 7-methyl-3-oxo-octanoyl-ACP + NADPH ⇌ NADP + 7-methyl-3-hydroxy-octanoyl-ACP  (cytosol_0)
   Genes: kb|g.261659.CDS.1081 or kb|g.261659.CDS.1123

162. 1-octadecanoyl-sn-glycerol 3-phosphate O-acyltransferase (n-C18:0) (rxn08088_c0), EC 2.3.1.51
   Octadecanoyl-ACP + 1-octadecanoyl-sn-glycerol 3-phosphate → ACP + 1,2-dioctadecanoyl-sn-glycerol 3-phosphate  (cytosol_0)
   Genes: kb|g.261659.CDS.994 or kb|g.261659.CDS.1100 or kb|g.261659.CDS.149

163. isoheptadecanoyl-lipoteichoic acid synthesis (n=24), linked, N-acetylglucosamine substituted (rxn10310_c0), EC 2.7.8.-
   Isoheptadecanoyllipoteichoic acid (n=24), linked, unsubstituted + 24 UDP-N-acetylglucosamine ⇌ Isoheptadecanoyllipoteichoic acid (n=24), linked, N-acetyl-D-glucosamine + 24 UDP  (cytosol_0)
   Genes: kb|g.261659.CDS.1104 or kb|g.261659.CDS.829

164. 11-methyl-trans-dodec-2-enoyl-ACP:NAD+ oxidoreductase (A-specific) (rxn05442_c0), EC 1.3.1.0
   H+ + NADH + 11-methyl-trans-dodec-2-enoyl-ACP → NAD + 11-methyl-dodecanoyl-ACP  (cytosol_0)
   Genes: kb|g.261659.CDS.1082

165. 11-methyl-dodecanoyl-ACP:malonyl-[acyl-carrier-protein] C-acyltransferase (decarboxylating) (rxn05400_c0), EC 2.3.1.0
   H+ + Malonyl-acyl-carrierprotein- + 11-methyl-dodecanoyl-ACP → 13-methyl-3-oxo-tetra-decanoyl-ACP + ACP + CO2  (cytosol_0)
   Genes: kb|g.261659.CDS.565 and kb|g.261659.CDS.563

166. 13-methyl-3-oxo-tetra-decanoyl-ACP:NADP+ oxidoreductase (rxn05401_c0), EC 1.1.1.0
   13-methyl-3-oxo-tetra-decanoyl-ACP + H+ + NADPH ⇌ NADP + 13-methyl-3-hydroxy-tetra-decanoyl-ACP  (cytosol_0)
   Genes: kb|g.261659.CDS.1081 or kb|g.261659.CDS.1123

167. Undecaprenyl-diphospho-N-acetylmuramoyl-(N-acetylglucosamine)- (rxn03406_c0), EC 6.3.1.2
   ATP + NH3 + Undecaprenyl-diphospho-N-acetylmuramoyl-(N-acetylglucosamine)-L-alanyl-D-glutamyl-L-lysyl-D-alanyl-D-alanine → H+ + Phosphate + Undecaprenyl-diphospho-N-acetylmuramoyl-(N-acetylglucosamine)-L-alanyl-D-glutaminyl-L-lysyl-D-alanyl-D-alanine + ADP  (cytosol_0)
   Genes: kb|g.261659.CDS.1103

168. aldehyde dehydrogenase (aminoacetaldehyde, NAD) (rxn05735_c0)
   H2O + NAD + Aminoacetaldehyde → 2 H+ + NADH + Glycine  (cytosol_0)
   Genes: kb|g.261659.CDS.622 or kb|g.261659.CDS.650 or kb|g.261659.CDS.621

169. aminopeptidase (rxn12638_c0)
   gly-pro-L + H2O → H+ + L-Proline + Glycine  (cytosol_0)
   Genes: kb|g.261659.CDS.789 or kb|g.261659.CDS.203 or kb|g.261659.CDS.92 or kb|g.261659.CDS.555

170. aminopeptidase (rxn12643_c0), EC 3.4.13.18
   H2O + Ala-Leu → L-Leucine + L-Alanine  (cytosol_0)
   Genes: kb|g.261659.CDS.789 or kb|g.261659.CDS.203 or kb|g.261659.CDS.92 or kb|g.261659.CDS.555

171. 8-methyl-trans-non-2-enoyl-ACP:NAD+ oxidoreductase (A-specific) (rxn05447_c0), EC 1.3.1.0
   8-methyl-trans-non-2-enoyl-ACP + H+ + NADH → 8-methyl-nonanoyl-ACP + NAD  (cytosol_0)
   Genes: kb|g.261659.CDS.1082

172. 8-methyl-nonanoyl-ACP:malonyl-[acyl-carrier-protein] C-acyltransferase (decarboxylating) (rxn05421_c0), EC 2.3.1.0
   8-methyl-nonanoyl-ACP + H+ + Malonyl-acyl-carrierprotein- → ACP + 10-methyl-3-oxo-undecanoyl-ACP + CO2  (cytosol_0)
   Genes: kb|g.261659.CDS.565 and kb|g.261659.CDS.563

173. 10-methyl-3-oxo-undecanoyl-ACP:NADP+ oxidoreductase (rxn05422_c0), EC 1.1.1.0
   H+ + 10-methyl-3-oxo-undecanoyl-ACP + NADPH ⇌ NADP + 10-methyl-3-hydroxy-undecanoyl-ACP  (cytosol_0)
   Genes: kb|g.261659.CDS.1081 or kb|g.261659.CDS.1123

174. 14-methyl-trans-hexa-dec-2-enoyl-ACP:NAD+ oxidoreductase (A-specific) (rxn05438_c0), EC 1.3.1.0
   14-methyl-trans-hexa-dec-2-enoyl-ACP + H+ + NADH → 14-methyl-hexa-decanoyl-ACP + NAD  (cytosol_0)
   Genes: kb|g.261659.CDS.1082

175. 1-tetradec-7-enoyl-sn-glycerol 3-phosphate O-acyltransferase (n-C14:1) (rxn08085_c0), EC 2.3.1.51
   Tetradecenoyl-ACP + 1-tetradec-7-enoyl-sn-glycerol 3-phosphate → ACP + 1,2-ditetradec-7-enoyl-sn-glycerol 3-phosphate  (cytosol_0)
   Genes: kb|g.261659.CDS.994 or kb|g.261659.CDS.1100 or kb|g.261659.CDS.149

176. CDP-diacylglycerol synthetase (n-C14:1) (rxn08308_c0), EC 2.7.7.41
   1,2-ditetradec-7-enoyl-sn-glycerol 3-phosphate + CTP ⇌ PPi + CDP-1,2-ditetradec-7-enoylglycerol  (cytosol_0)
   Genes: kb|g.261659.CDS.128

177. Phosphatidylglycerol synthase (n-C14:1) (rxn09110_c0), EC 2.7.8.5
   Glycerol-3-phosphate + CDP-1,2-ditetradec-7-enoylglycerol ⇌ Phosphatidylglycerophosphate ditetradec-7-enoyl + CMP  (cytosol_0)
   Genes: kb|g.261659.CDS.408 or kb|g.261659.CDS.1147

178. anteisopentadecanoyl-lipoteichoic acid synthesis (n=24), linked, N-acetylglucosamine substituted (rxn10314_c0), EC 2.7.8.-
   Anteisopentadecanoyllipoteichoic acid (n=24), linked, unsubstituted + 24 UDP-N-acetylglucosamine ⇌ 24 UDP + Anteisopentadecanoyllipoteichoic acid (n=24), linked, N-acetyl-D-glucosamine  (cytosol_0)
   Genes: kb|g.261659.CDS.1104 or kb|g.261659.CDS.829

179. fumarate reductase (rxn08528_c0), EC 1.3.99.1
   Fumarate + 2-Demethylmenaquinol 8 ⇌ Succinate + 2-Demethylmenaquinone 8  (cytosol_0)
   Genes: (kb|g.261659.CDS.381 and kb|g.261659.CDS.382) or kb|g.261659.CDS.382

180. fumarate reductase (rxn08527_c0), EC 1.3.99.1
   Fumarate + Menaquinol 8 ⇌ Succinate + Menaquinone 8  (cytosol_0)
   Genes: (kb|g.261659.CDS.381 and kb|g.261659.CDS.382) or kb|g.261659.CDS.382

181. L-Lactate dehydrogenase (menaquinone) (rxn08793_c0), EC 1.1.2.3
   L-Lactate + Menaquinone 8 → Pyruvate + Menaquinol 8  (cytosol_0)
   Genes: kb|g.261659.CDS.52

182. dihydroorotic acid (menaquinone-8) (rxn08336_c0), EC 1.3.3.1
   S-Dihydroorotate + Menaquinone 8 → Orotate + Menaquinol 8  (cytosol_0)
   Genes: kb|g.261659.CDS.1002 and kb|g.261659.CDS.1001

183. 14-methyl-trans-pentadec-2-enoyl-ACP:NAD+ oxidoreductase (A-specific) (rxn05450_c0), EC 1.3.1.0
   14-methyl-trans-pentadec-2-enoyl-ACP + H+ + NADH → 14-methyl-pentadecanoyl-ACP + NAD  (cytosol_0)
   Genes: kb|g.261659.CDS.1082

184. 1-tetradecanoyl-sn-glycerol 3-phosphate O-acyltransferase (n-C14:0) (rxn08084_c0), EC 2.3.1.51
   1-tetradecanoyl-sn-glycerol 3-phosphate + Myristoyl-ACP → 1,2-ditetradecanoyl-sn-glycerol 3-phosphate + ACP  (cytosol_0)
   Genes: kb|g.261659.CDS.994 or kb|g.261659.CDS.1100 or kb|g.261659.CDS.149

185. isoheptadecanoyl-lipoteichoic acid synthesis (n=24), linked, glucose substituted (rxn10301_c0), EC 2.4.1.52
   Isoheptadecanoyllipoteichoic acid (n=24), linked, unsubstituted + 24 UDP-glucose ⇌ 24 UDP + Isoheptadecanoyllipoteichoic acid (n=24), linked, glucose substituted  (cytosol_0)
   Genes: kb|g.261659.CDS.394

186. isopentadecanoyl-lipoteichoic acid synthesis (n=24), linked, N-acetylglucosamine substituted (rxn10313_c0), EC 2.7.8.-
   Isopentadecanoyllipoteichoic acid (n=24), linked, unsubstituted + 24 UDP-N-acetylglucosamine ⇌ Isopentadecanoyllipoteichoic acid (n=24), linked, N-acetyl-D-glucosamine + 24 UDP  (cytosol_0)
   Genes: kb|g.261659.CDS.1104 or kb|g.261659.CDS.829

187. O-Succinylbenzoyl-CoA 1,4-dihydroxy-2-naphthoate-lyase (rxn02898_c0), EC 4.1.3.36
   Succinylbenzoyl-CoA → 1-4-Dihydroxy-2-naphthoate + CoA  (cytosol_0)
   Genes: kb|g.261659.CDS.515

188. rxn04132 (rxn04132_c0)
   H2O + 5-Hydroxyisourate → CO2 + (R)-Allantoin  (cytosol_0)
   Genes: unknown gene

189. rxn04133 (rxn04133_c0)
   H2O + 5-Hydroxyisourate → Allantoin + CO2  (cytosol_0)
   Genes: unknown gene

190. EX H (EX_cpd00067_e0)
   H+ ⇌ H_b  (extracellular_0)

191. Acetyl-CoA:carbon-dioxide ligase (ADP-forming) (rxn06673_c0), EC 6.4.1.2
   Carboxybiotin-carboxyl-carrier protein + Acetyl-CoA → Holo-[carboxylase] + Malonyl-CoA  (cytosol_0)
   Genes: kb|g.261659.CDS.439 and kb|g.261659.CDS.439

192. biotin-carboxyl-carrier-protein:carbon-dioxide ligase (ADP-forming) (rxn06672_c0), EC 6.3.4.14
   ATP + Holo-[carboxylase] + H2CO3 ⇌ H+ + Phosphate + Carboxybiotin-carboxyl-carrier protein + ADP  (cytosol_0)
   Genes: kb|g.261659.CDS.442 and kb|g.261659.CDS.442 and unknown genes